Arachidonic acid metabolism in Staphylococcus aureus (strain MW2)
Subsystem of Path2Models BMID000000140984, a genome-scale metabolic model of Staphylococcus aureus (strain MW2). It holds 3 reactions and 3 genes.
The model assigns no subsystems; reactions are grouped by the KEGG pathway of their KEGG reaction, so a group may be only a fragment of its pathway. Arrows are two-way because the pipeline did not curate directions.

1. Glutathione: 15-HPETE oxidoreductase (MNXR17089_i), EC 1.11.1.9
   15(S)-HPETE(1-) + 2 glutathione <-> glutathione disulfide(2-) + H2O + 15(S)-HETE(1-)  (intracellular)
   Genes: MW1188 or MW2541

2. Glutathione: 5-HPETE oxidoreductase (MNXR60350_i), EC 1.11.1.9
   2 glutathione + 5(S)-HPTE <-> glutathione disulfide(2-) + H2O + 5-hydroxy-6E,8Z,11Z,14Z-icosatetraenoate  (intracellular)
   Genes: MW1188 or MW2541

3. (5-Glutamyl)-peptide:amino-acid 5-glutamyltransferase (MNXR59551_i), EC 2.3.2.2
   H(+) + an L-amino acid + leukotriene C4 <-> 5-L-glutamyl amino acid + leukotriene D4  (intracellular)
   Genes: MW0185